Path2Models BMID000000140456: Ubiquinone and other terpenoid-quinone biosynthesis
Organism: Streptococcus pneumoniae (strain JJA)
2 reactions.
The model assigns no subsystems; reactions are grouped by the KEGG pathway of their KEGG reaction, so a group may be only a fragment of its pathway. Arrows are two-way because the pipeline did not curate directions.

1. chorismate hydroxymutase (MNXR3070_i), EC 5.4.4.2, 5.4.99.6
   chorismate(2-) ⇌ isochorismate(2-)  (intracellular)
   KEGG R01717

2. L-tyrosine:2-oxoglutarate aminotransferase (MNXR32524_i), EC 2.6.1.1, 2.6.1.5, 2.6.1.57, 2.6.1.9
   2-oxoglutarate + L-tyrosine zwitterion ⇌ 3-(4-hydroxyphenyl)pyruvate + L-glutamate  (intracellular)
   KEGG R00734